Novobiocin biosynthesis in Geobacillus sp. (strain C56-T3)
Subsystem of Path2Models BMID000000141123, a genome-scale metabolic model of Geobacillus sp. (strain C56-T3). It holds 2 reactions and 4 genes.
The model assigns no subsystems; reactions are grouped by the KEGG pathway of their KEGG reaction, so a group may be only a fragment of its pathway. Arrows are two-way because the pipeline did not curate directions.

reaction | equation | compartment | EC | gene rule | PMID
MNXR32524_i: L-tyrosine:2-oxoglutarate aminotransferase | 2-oxoglutarate + L-tyrosine zwitterion ⇌ 3-(4-hydroxyphenyl)pyruvate + L-glutamate | intracellular | 2.6.1.1, 2.6.1.5, 2.6.1.57, 2.6.1.9 | GC56T3_1329 or GC56T3_1304 | -
MNXR4402_i: Prephenate:NAD+ oxidoreductase(decarboxylating) | prephenate + NAD(+) ⇌ NADH(2-) + CO(2) + 3-(4-hydroxyphenyl)pyruvate | intracellular | 1.3.1.12, 1.3.1.43, 1.3.1.52 | GC56T3_1305 or MetaCyc_GI2V_1375_MONOMER | -

Genes: GC56T3_1329, GC56T3_1304, GC56T3_1305, MetaCyc_GI2V_1375_MONOMER